One subsystem of M_xanthus_V3_hdca_efflux_Alone_C (BondonMickael/M_xanthus-E_coli-Predation), a genome-scale metabolic model of an organism or community that the file does not name: 4 reactions and 13 genes.
The model file names no subsystems; reactions are grouped by the subsystem or pathway that their identifiers have in BiGG, VMH, KEGG or MetaCyc, so a group may be only a fragment of its pathway.

reaction | equation | compartment | EC | gene rule | PMID
propanoyl-CoA:oxaloacetate C-propanoyltransferase (thioester-hydrolysing, 1-carboxyethyl-forming) [c] | 2-Methylcitrate + CoA + H+ <-> H2O + Oxaloacetate + Propionyl-CoA | cytosol | 2.3.3.5, 4.1.3.31 | MXAN_0407 | -
Propionyladenylate:CoA propionyltransferase [c] | Propionyladenylate + CoA -> AMP + H+ + Propionyl-CoA | cytosol | 6.2.1.17, 6.2.1.1 | MXAN_5856 and MXAN_0949 and MXAN_2570 | -
Propane-1,3-diol:NAD+ 1-oxidoreductase | H+ + NADH + Propanal <-> Optal + NAD | cytosol | 1.1.1.202, 1.1.1.1 | MXAN_0456 and MXAN_7323 and MXAN_5629 and MXAN_2314 and MXAN_6791 and MXAN_2282 and MXAN_4266 and MXAN_2881 | -
Acetoacetyl-CoA:acetate CoA-transferase | Acetoacetyl-CoA + Acetate -> Acetoacetate + Acetyl-CoA | cytosol | 2.8.3.8, 2.8.3.- | MXAN_3790 | -

Genes: MXAN_0407, MXAN_5856, MXAN_0949, MXAN_2570, MXAN_0456, MXAN_7323, MXAN_5629, MXAN_2314, MXAN_6791, MXAN_2282, MXAN_4266, MXAN_2881, MXAN_3790

Subsystem: Propanoate metabolism